ARA (lmarmiesse/TIMViz): -i-trans-/i--zeatin biosynthesis
Organism: Arabidopsis thaliana
11 reactions and 23 genes.

1. RXN-4307 (RXN_4307), EC 2.5.1.27
   dimethylallyl diphosphate + AMP => diphosphate + N6-(Δ2-isopentenyl)-adenosine 5'-monophosphate  (cytosol)
   Genes: IPT5 [AT5G19040] or IPT6 [AT1G25410] or IPT8 [AT3G19160] or IPT7 [AT3G23630] or IPT1 [AT1G68460] or IPT3 [AT3G63110]

2. RXN-4308 (RXN_4308)
   H2O + NADPH + N6-(Δ2-isopentenyl)-adenosine 5'-monophosphate => 3 H+ + NADP+ + trans-zeatin riboside monophosphate  (cytosol)
   Genes: CYP715A1 [AT5G52400] or CYP735A2 [AT1G67110] or CYP735A1 [AT5G38450]

3. RXN-4314 (RXN_4314)
   H2O + trans-zeatin riboside monophosphate => trans-zeatin + D-ribose 5-phosphate  (cytosol)
   Genes: LOG7 [AT5G06300] or GQT-650 or GQT-649 or GQT-2686 or GQT-2547 or GQT-2546 or GQT-1476 or GQT-1475 or GQT-1387 or GQT-1194 or GQT-1070 or GQT-1069 or GQT-1068

4. RXN-4303 (RXN_4303)
   H+ + dimethylallyl diphosphate + ATP => N6-(Δ2-isopentenyl)-adenosine 5'-triphosphate + diphosphate  (cytosol)
   Genes: IPT5 [AT5G19040] or IPT1 [AT1G68460] or IPT4 [AT4G24650]

5. RXN-4304 (RXN_4304)
   N6-(Δ2-isopentenyl)-adenosine 5'-triphosphate + H2O + NADPH => 3 H+ + trans-zeatin riboside triphosphate + NADP+  (cytosol)
   Genes: CYP715A1 [AT5G52400] or CYP735A2 [AT1G67110] or CYP735A1 [AT5G38450]

6. RXN-4310 (RXN_4310)
   H2O + trans-zeatin riboside triphosphate => 2 H+ + pI + trans-zeatin riboside diphosphate  (cytosol)

7. RXN-4312 (RXN_4312)
   H2O + trans-zeatin riboside diphosphate => H+ + pI + trans-zeatin riboside monophosphate  (cytosol)

8. N6-(Δ2-isopentenyl)-adenosine 5'-monophosphate phosphoribohydrolase (RXN_4313)
   H2O + N6-(Δ2-isopentenyl)-adenosine 5'-monophosphate => N6-dimethylallyladenine + D-ribose 5-phosphate  (cytosol)
   Genes: LOG7 [AT5G06300] or GQT-650 or GQT-649 or GQT-2686 or GQT-2547 or GQT-2546 or GQT-1476 or GQT-1475 or GQT-1387 or GQT-1194 or GQT-1070 or GQT-1069 or GQT-1068

9. RXN-4317 (RXN_4317)
   H2O + N6-dimethylallyladenine => 2 H+ + trans-zeatin  (cytosol)

10. RXN-4305 (RXN_4305)
   ADP + dimethylallyl diphosphate => N6-(Δ2-isopentenyl)-adenosine 5'-diphosphate + diphosphate  (cytosol)
   Genes: IPT5 [AT5G19040] or IPT1 [AT1G68460] or IPT4 [AT4G24650]

11. RXN-4306 (RXN_4306)
   H2O + N6-(Δ2-isopentenyl)-adenosine 5'-diphosphate + NADPH => 3 H+ + trans-zeatin riboside diphosphate + NADP+  (cytosol)
   Genes: CYP715A1 [AT5G52400] or CYP735A2 [AT1G67110] or CYP735A1 [AT5G38450]